One subsystem of model_delbrueckii_curado (saranicolesousa/S4WC), a genome-scale metabolic model of an organism or community that the file does not name: 54 reactions and 35 genes.
The model file names no subsystems; reactions are grouped by the subsystem or pathway that their identifiers have in BiGG, VMH, KEGG or MetaCyc, so a group may be only a fragment of its pathway.

1. 5-phosphoribosylamine:diphosphate phospho-D-ribosyltransferase (glutamate-amidating) (2.4.2.14)
   L-glutamine zwitterion + water + 5-O-phosphonato-alpha-D-ribofuranosyl diphosphate(5-) -> L-glutamate + diphosphate(3-) + 5-phospho-beta-D-ribosylaminium(1-)  (cytosol)
   Genes: CCE93411
   KEGG R01072

2. ATP:sulfate adenylyltransferase (2.7.7.4)
   ATP(4-) + H+ + sulfate <-> 5'-adenylyl sulfate(2-) + diphosphate(3-)  (cytosol)
   Genes: CCE92719
   KEGG R00529

3. ATP:adenylylsulfate 3'-phosphotransferase (2.7.1.25)
   5'-adenylyl sulfate(2-) + ATP(4-) -> ADP(3-) + H+ + 3'-phosphonato-5'-adenylyl sulfate(4-)  (cytosol)
   Genes: CCE89618
   KEGG R00509

4. 2'-Deoxyadenosine 5'-diphosphate:oxidized-thioredoxin 2'-oxidoreductase (1.17.4.1)
   ADP(3-) + reduced thioredoxin -> dADP(3-) + water + oxidized thioredoxin  (cytosol)
   Genes: CCE89892 or CCE94047
   KEGG R02017

5. dATP:pyruvate 2-O-phosphotransferase (2.7.1.40)
   dADP(3-) + H+ + phosphonatoenolpyruvate -> dATP(4-) + pyruvate  (cytosol)
   Genes: CCE94265
   KEGG R01138

6. ATP:dADP phosphotransferase (2.7.4.6)
   ATP(4-) + dADP(3-) <-> ADP(3-) + dATP(4-)  (cytosol)
   Genes: CCE90828
   KEGG R01137

7. ATP:adenosine 5'-phosphotransferase (2.7.1.20|2.7.1.74)
   adenosine + ATP(4-) <-> ADP(3-) + AMP(2-) + H+  (cytosol)
   Genes: CCE93931
   KEGG R00185

8. ATP:ADP phosphotransferase (2.7.4.6)
   ADP(3-) [cytosol] + ATP(4-) [mitochondrion] + H+ [mitochondrion] -> ADP(3-) [mitochondrion] + ATP(4-) [cytosol] + H+ [mitochondrion]
   Genes: CCE90828
   KEGG R00124

9. ATP:AMP phosphotransferase (2.7.4.3)
   AMP(2-) + ATP(4-) -> 2 ADP(3-)  (cytosol)
   Genes: CCE89460 or CCE90324
   KEGG R00127

10. ATP:GDP phosphotransferase (2.7.4.6)
   ATP(4-) + GDP(3-) <-> ADP(3-) + GTP(4-)  (cytosol)
   Genes: CCE90828
   KEGG R00330

11. ATP:dGDP phosphotransferase (2.7.4.6)
   ATP(4-) + dGDP(3-) <-> ADP(3-) + dGTP(4-)  (cytosol)
   Genes: CCE90828
   KEGG R01857

12. ATP:IDP phosphotransferase (2.7.4.6)
   ATP(4-) + IDP(3-) <-> ADP(3-) + ITP(4-)  (cytosol)
   Genes: CCE90828
   KEGG R00722

13. ADP phosphohydrolase (3.6.1.5)
   ADP(3-) + water -> AMP(2-) + H+ + hydrogenphosphate  (cytosol)
   Genes: CCE94171
   KEGG R00122

14. AMP aminohydrolase (3.5.4.6|3.5.4.17)
   AMP(2-) + H+ + water -> ammonium + IMP(2-)  (cytosol)
   Genes: CCE91753
   KEGG R00181

15. IMP:NAD+ oxidoreductase (1.1.1.205)
   water + IMP(2-) + NAD(1-) -> H+ + NADH(2-) + 5'-xanthylate(2-)  (cytosol)
   Genes: CCE92266 or CCE93041
   KEGG R01130

16. Xanthosine-5'-phosphate:ammonia ligase (AMP-forming) (6.3.5.2)
   ATP(4-) + ammonium + 5'-xanthylate(2-) -> AMP(2-) + GMP(2-) + 2 H+ + diphosphate(3-)  (cytosol)
   Genes: CCE90505
   KEGG R01230

17. N6-(1.2-dicarboxyethyl)AMP AMP-lyase (fumarate-forming) (4.3.2.2)
   N(6)-(1,2-dicarboxylatoethyl)-AMP(4-) <-> AMP(2-) + fumarate(2-)  (cytosol)
   Genes: CCE92419
   KEGG R01083

18. 1-(5'-Phosphoribosyl)-5-amino-4-(N-succinocarboxamide)-imidazole AMP-lyase (4.3.2.2)
   (S)-2-[5-Amino-1-(5-phospho-D-ribosyl)imidazole-4-carboxamido]succinate <-> 5-amino-1-(5-phospho-D-ribosyl)imidazole-4-carboxamide(2-) + fumarate(2-)  (cytosol)
   Genes: CCE92419
   KEGG R04559

19. 10-Formyltetrahydrofolate:5'-phosphoribosyl-5-amino-4-imidazolecarboxamide formyltransferase (2.1.2.3)
   10-formyltetrahydrofolate(2-) + 5-amino-1-(5-phospho-D-ribosyl)imidazole-4-carboxamide(2-) <-> 5-formamido-1-(5-phospho-D-ribosyl)imidazole-4-carboxamide(2-) + (6S)-5,6,7,8-tetrahydrofolate  (cytosol)
   Genes: CCE89524
   KEGG R04560

20. IMP 1,2-hydrolase (decyclizing) (2.1.2.3|3.5.4.10)
   5-formamido-1-(5-phospho-D-ribosyl)imidazole-4-carboxamide(2-) <-> water + IMP(2-)  (cytosol)
   Genes: CCE89524
   KEGG R01127

21. inosine 5'-monophosphate phosphohydrolase (3.1.3.5), EC 3.1.3.99
   water + IMP(2-) -> inosine + hydrogenphosphate  (cytosol)
   Genes: CCE89697
   KEGG R01126

22. IMP:L-aspartate ligase (GDP-forming) (6.3.4.4)
   L-aspartate + GTP(4-) + IMP(2-) -> N(6)-(1,2-dicarboxylatoethyl)-AMP(4-) + GDP(3-) + 2 H+ + hydrogenphosphate  (cytosol)
   Genes: CCE89398
   KEGG R01135

23. 2'-Deoxyguanosine 5'-diphosphate:oxidized-thioredoxin 2'-oxidoreductase (1.17.4.1)
   GDP(3-) + reduced thioredoxin -> dGDP(3-) + water + oxidized thioredoxin  (cytosol)
   Genes: CCE89892 or CCE94047
   KEGG R02019

24. dGTP:pyruvate 2-O-phosphotransferase (2.7.1.40)
   dGDP(3-) + H+ + phosphonatoenolpyruvate -> dGTP(4-) + pyruvate  (cytosol)
   Genes: CCE94265
   KEGG R01858

25. GDP phosphohydrolase (3.6.1.5|3.6.1.6|3.6.1.42)
   dGDP(3-) + water -> dGMP(2-) + H+ + hydrogenphosphate  (cytosol)
   Genes: CCE91143
   KEGG R00328

26. ATP:dGMP phosphotransferase (2.7.4.8|2.7.4.12)
   ATP(4-) + dGMP(2-) -> ADP(3-) + dGDP(3-)  (cytosol)
   Genes: CCE89769
   KEGG R02090

27. GTP:pyruvate 2-O-phosphotransferase (2.7.1.40)
   GDP(3-) + H+ + phosphonatoenolpyruvate -> GTP(4-) + pyruvate  (cytosol)
   Genes: CCE94265
   KEGG R00430

28. ATP:GMP phosphotransferase (2.7.4.8)
   ATP(4-) + GMP(2-) -> ADP(3-) + GDP(3-)  (cytosol)
   Genes: CCE89769
   KEGG R00332

29. Xanthosine-5'-phosphate:L-glutamine amido-ligase (AMP-forming) (6.3.5.2)
   ATP(4-) + L-glutamine zwitterion + water + 5'-xanthylate(2-) -> AMP(2-) + L-glutamate + GMP(2-) + 2 H+ + diphosphate(3-)  (cytosol)
   Genes: CCE90505
   KEGG R01231

30. ITP phosphohydrolase (3.6.1.5)
   water + ITP(4-) -> H+ + IDP(3-) + hydrogenphosphate  (cytosol)
   Genes: CCE94171
   KEGG R00719

31. ATP:dAMP phosphotransferase (2.7.4.3|2.7.4.11)
   ATP(4-) + dAMP(2-) -> ADP(3-) + dADP(3-)  (cytosol)
   Genes: CCE89460 or CCE90324
   KEGG R01547

32. APS:ATP adenylyltransferase (2.7.7.53)
   5'-adenylyl sulfate(2-) + ATP(4-) -> P(1),P(4)-bis(5'-adenosyl) tetraphosphate(4-) + sulfate  (cytosol)
   Genes: CCE93720
   KEGG R01618

33. P1.P4-bis(5'-adenosyl)-tetraphosphate nucleotidebisphosphohydrolase (3.6.1.41), EC 3.6.1.29
   P(1),P(4)-bis(5'-adenosyl) tetraphosphate(4-) + water -> 2 ADP(3-) + 2 H+  (cytosol)
   Genes: CCE92544
   KEGG R00125

34. 1-(5-phospho-D-ribosyl)-5-amino-4-imidazolecarboxylate carboxy-lyase (4.1.1.21)
   5-amino-1-(5-phosphonato-D-ribosyl)imidazol-3-ium + ATP(4-) + carbon dioxide + water -> 5-amino-1-(5-phosphonato-D-ribosyl)imidazolium-4-carboxylate(2-) + ADP(3-) + 2 H+ + hydrogenphosphate  (cytosol)
   Genes: CCE91830
   KEGG R04209

35. phosphoribosylaminoimidazole carboxylase (4.1.1.21)
   5-amino-1-(5-phosphonato-D-ribosyl)imidazol-3-ium + carbon dioxide <-> 5-amino-1-(5-phosphonato-D-ribosyl)imidazolium-4-carboxylate(2-) + H+  (cytosol)
   Genes: CCE91830
   KEGG R04209

36. 1-(5-Phosphoribosyl)-5-amino-4-carboxyimidazole:L-aspartate ligase (ADP-forming) (6.3.2.6)
   5-amino-1-(5-phosphonato-D-ribosyl)imidazolium-4-carboxylate(2-) + L-aspartate + ATP(4-) -> (S)-2-[5-Amino-1-(5-phospho-D-ribosyl)imidazole-4-carboxamido]succinate + ADP(3-) + 2 H+ + hydrogenphosphate  (cytosol)
   Genes: CCE92028
   KEGG R04591

37. ATP diphosphate-lyase (cyclizing; 3'.5'-cyclic-AMP-forming) (4.6.1.1)
   ATP(4-) -> 3',5'-cyclic AMP(1-) + diphosphate(3-)  (cytosol)
   Genes: CCE92666
   KEGG R00089

38. adenosine 3'.5'-phosphate 5'-nucleotidohydrolase (3.1.4.17|3.1.4.53)
   3',5'-cyclic AMP(1-) + water -> AMP(2-) + H+  (cytosol)
   Genes: CCE94284
   KEGG R00191

39. phosphoribosylformylglycinamidine cyclo-ligase (6.3.3.1)
   ATP(4-) + 2-formamido-N(1)-(5-phospho-D-ribosyl)acetamidine -> ADP(3-) + 5-amino-1-(5-phosphonato-D-ribosyl)imidazol-3-ium + 2 H+ + hydrogenphosphate  (cytosol)
   Genes: CCE91502
   KEGG R04208

40. 5-Phospho-D-ribosylamine:glycine ligase (ADP-forming) (6.3.4.13)
   ATP(4-) + glycine zwitterion + 5-phospho-beta-D-ribosylaminium(1-) -> ADP(3-) + N(1)-(5-phospho-D-ribosyl)glycinamide(1-) + H+ + hydrogenphosphate  (cytosol)
   Genes: CCE91502
   KEGG R04144

41. 10-formyltetrahydrofolate:5'-phosphoribosylglycinamide formyltransferase (2.1.2.2)
   10-formyltetrahydrofolate(2-) + N(1)-(5-phospho-D-ribosyl)glycinamide(1-) -> N(2)-formyl-N(1)-(5-phospho-D-ribosyl)glycinamide(2-) + H+ + (6S)-5,6,7,8-tetrahydrofolate  (cytosol)
   Genes: CCE89704
   KEGG R04325

42. 5'-Phosphoribosylformylglycinamide:L-glutamine amido-ligase (ADP-forming) (6.3.5.3)
   ATP(4-) + N(2)-formyl-N(1)-(5-phospho-D-ribosyl)glycinamide(2-) + L-glutamine zwitterion + water -> ADP(3-) + 2-formamido-N(1)-(5-phospho-D-ribosyl)acetamidine + L-glutamate + hydrogenphosphate  (cytosol)
   Genes: CCE92410
   KEGG R04463

43. ATP:AMP phosphotransferase (2.7.4.3)
   AMP(2-) + ATP(4-) -> 2 ADP(3-)  (mitochondrion)
   Genes: CCE89460 or CCE90324
   KEGG R00127

44. Deoxyadenosine:orthophosphate ribosyltransferase (2.4.2.1)
   2'-deoxyadenosine + hydrogenphosphate -> 2-deoxy-alpha-D-ribose 1-phosphate(2-) + adenine  (cytosol)
   Genes: CCE91098
   KEGG R02557

45. AMP:diphosphate phospho-D-ribosyltransferase (2.4.2.7|2.4.2.8)
   adenine + 5-O-phosphonato-alpha-D-ribofuranosyl diphosphate(5-) -> AMP(2-) + diphosphate(3-)  (cytosol)
   Genes: CCE89687
   KEGG R00190

46. guanosine:phosphate D-ribosyltransferase (2.4.2.1|2.4.2.15)
   guanosine + hydrogenphosphate -> guanine + alpha-D-ribose 1-phosphate(2-)  (cytosol)
   Genes: CCE91098
   KEGG R02147

47. GMP:diphosphate 5-phospho-D-ribosyltransferase (2.4.2.7|2.4.2.8|2.4.2.22)
   guanine + 5-O-phosphonato-alpha-D-ribofuranosyl diphosphate(5-) -> GMP(2-) + diphosphate(3-)  (cytosol)
   Genes: CCE89687
   KEGG R01229

48. Guanine aminohydrolase (3.5.4.3)
   guanine + water + H+ -> ammonium + 9H-xanthine  (cytosol)
   Genes: CCE92298
   KEGG R01676

49. Deoxyguanosine:orthophosphate ribosyltransferase (2.4.2.1|2.4.2.4)
   2'-deoxyguanosine + hydrogenphosphate -> 2-deoxy-alpha-D-ribose 1-phosphate(2-) + guanine  (cytosol)
   Genes: CCE91098
   KEGG R01969

50. Deoxyinosine:orthophosphate ribosyltransferase (2.4.2.1|2.4.2.4)
   2'-deoxyinosine + hydrogenphosphate -> hypoxanthine + 2-deoxy-alpha-D-ribose 1-phosphate(2-)  (cytosol)
   Genes: CCE91098
   KEGG R02748

51. IMP:diphosphate phospho-D-ribosyltransferase (2.4.2.8)
   hypoxanthine + 5-O-phosphonato-alpha-D-ribofuranosyl diphosphate(5-) -> IMP(2-) + diphosphate(3-)  (cytosol)
   Genes: CCE89687
   KEGG R01132

52. (S)-allantoin amidohydrolase (3.5.2.5)
   allantoin + water -> allantoate + H+  (cytosol)
   Genes: CCE92025
   KEGG R02425

53. Allantoate amidinohydrolase (3.5.3.4)
   allantoate + water -> (-)-ureidoglycolate + Urea  (cytosol)
   Genes: CCE91647
   KEGG R02422

54. (S)-ureidoglycolate urea-lyase (glyoxylate-forming) (4.3.2.3)
   (-)-ureidoglycolate -> glyoxylate + Urea  (cytosol)
   Genes: CCE91647
   KEGG R00776

Genes: CCE92266, CCE93041, CCE89892, CCE94047, CCE89704, CCE89524, CCE93411, CCE89687, CCE93931, CCE89618, CCE94265, CCE89460, CCE90324, CCE90828, CCE89769, CCE92719, CCE93720, CCE89697, CCE94284, CCE91753, CCE92544, CCE94171, CCE91143, CCE91830, CCE92419, CCE92666, CCE92028, CCE91502, CCE89398, CCE90505, CCE92410, CCE91098, CCE92025, CCE91647, CCE92298

Subsystem: Purine metabolism